Phenylobacterium-zucineum (paromita98/RECONSTRUCTION-OF-GENOME-SCALE-METABOLIC-MODEL): abscisic acid biosynthesis
Organism: Phenylobacterium zucineum
6 reactions and 1 gene.

1. violaxanthin-neoxanthin isomerase (epoxide-opening) (rxn04757_c0), EC 5.3.99.9
   Violaxanthin <=> Neoxanthin  (cytosol)
   KEGG R06948; MetaNetX MNXR101942

2. violaxanthin-neoxanthin isomerase (epoxide-opening) (rxn04760_c0), EC 5.3.99.9
   9'-cis-Neoxanthin <=> 9-cis-Violaxanthin  (cytosol)
   KEGG R06951; MetaNetX MNXR110674

3. 9-cis-Violaxanthin:9-cis-epoxycarotenoid dioxygenase (rxn04762_c0), EC 1.13.11.51
   O2 + 9-cis-Violaxanthin => Xanthoxin + C25-Epoxy-apo-aldehyde  (cytosol)
   Genes: NC_011144_1_829294_830661
   KEGG R06953; MetaNetX MNXR110676

4. xanthoxin:NAD+ oxidoreductase (rxn04763_c0), EC 1.1.1.288
   NAD + Xanthoxin <=> H+ + NADH + Abscisic aldehyde  (cytosol)
   KEGG R06954; MetaNetX MNXR110677

5. abscisic-aldehyde:oxygen oxidoreductase (rxn04766_c0), EC 1.2.3.14
   H2O + O2 + Abscisic aldehyde => H+ + H2O2 + (-)-ABA  (cytosol)

6. 9'-cis-Neoxanthin:9-cis-epoxycarotenoid dioxygenase (rxn04761_c0), EC 1.13.11.51
   O2 + 9'-cis-Neoxanthin => Xanthoxin + C25-Allenic-apo-aldehyde  (cytosol)
   Genes: NC_011144_1_829294_830661
   KEGG R06952; MetaNetX MNXR110675